Transport in Ligilactobacillus salivarius
Subsystem of Lactobacillus salivarius strain CCuG47171 (Tjmoutinho/Lactobacillus), a genome-scale metabolic model of Ligilactobacillus salivarius. It holds 95 reactions and 66 genes.
The model file names no subsystems; reactions are grouped by the subsystem or pathway that their identifiers have in BiGG, VMH, KEGG or MetaCyc, so a group may be only a fragment of its pathway.

- 2 H+ [cytosol] + H2 [cytosol] + Ubiquinone-8 [cytosol] -> 2 H+ [extracellular] + Ubiquinol-8 [cytosol]. hydrogenase (ubiquinone-8: 2 protons) (EC 1.18.99.1), encoded by 1624__SBML_DOT=SBML_DOT__peg_._117.
- H2O [cytosol] + ATP [cytosol] + L-methionine R-oxide [extracellular] -> ADP [cytosol] + Phosphate [cytosol] + H+ [cytosol] + L-methionine R-oxide [cytosol]. L-methionine R-oxide transport via ABC system, encoded by (1624__SBML_DOT=SBML_DOT__peg_._1054 or 1624__SBML_DOT=SBML_DOT__peg_._988) and (1624__SBML_DOT=SBML_DOT__peg_._1055 or 1624__SBML_DOT=SBML_DOT__peg_._986).
- H2O [cytosol] + ATP [cytosol] + Pb [cytosol] -> ADP [cytosol] + Phosphate [cytosol] + H+ [cytosol] + Pb [extracellular]. Lead (Pb+2) ABC transporter, encoded by 1624__SBML_DOT=SBML_DOT__peg_._1076 or 1624__SBML_DOT=SBML_DOT__peg_._1077 or 1624__SBML_DOT=SBML_DOT__peg_._837.
- Glycine [extracellular] + H+ [extracellular] <-> Glycine [cytosol] + H+ [cytosol]. glycine transport in/out via proton symport (EC 2.A.3.1.-), encoded by 1624__SBML_DOT=SBML_DOT__peg_._1655.
- H2O [cytosol] + ATP [cytosol] + L-alanylglycine [extracellular] -> ADP [cytosol] + Phosphate [cytosol] + H+ [cytosol] + L-alanylglycine [cytosol]. oligopeptide-transporting ATPase (EC 3.6.3.23, 3.A.1.5.-), encoded by 1624__SBML_DOT=SBML_DOT__peg_._888 or 1624__SBML_DOT=SBML_DOT__peg_._890 or 1624__SBML_DOT=SBML_DOT__peg_._889 or (1624__SBML_DOT=SBML_DOT__peg_._1305 or 1624__SBML_DOT=SBML_DOT__peg_._892 or 1624__SBML_DOT=SBML_DOT__peg_._905 or 1624__SBML_DOT=SBML_DOT__peg_._906).
- H2O [cytosol] + ATP [cytosol] + ala-L-Thr-L [extracellular] -> ADP [cytosol] + Phosphate [cytosol] + H+ [cytosol] + ala-L-Thr-L [cytosol]. Dipeptide transport via ABC system (ala-thr) (EC 3.A.1.5.-), encoded by 1624__SBML_DOT=SBML_DOT__peg_._888 or 1624__SBML_DOT=SBML_DOT__peg_._890 or 1624__SBML_DOT=SBML_DOT__peg_._889 or (1624__SBML_DOT=SBML_DOT__peg_._1305 or 1624__SBML_DOT=SBML_DOT__peg_._892 or 1624__SBML_DOT=SBML_DOT__peg_._905 or 1624__SBML_DOT=SBML_DOT__peg_._906).
- H2O [cytosol] + ATP [cytosol] + ala-L-glu-L [extracellular] -> ADP [cytosol] + Phosphate [cytosol] + H+ [cytosol] + ala-L-glu-L [cytosol]. Dipeptide transport via ABC system (ala-glu) (EC 3.A.1.5.-), encoded by 1624__SBML_DOT=SBML_DOT__peg_._888 or 1624__SBML_DOT=SBML_DOT__peg_._890 or 1624__SBML_DOT=SBML_DOT__peg_._889 or (1624__SBML_DOT=SBML_DOT__peg_._1305 or 1624__SBML_DOT=SBML_DOT__peg_._892 or 1624__SBML_DOT=SBML_DOT__peg_._905 or 1624__SBML_DOT=SBML_DOT__peg_._906).
- Phosphoenolpyruvate [cytosol] + Salicin [extracellular] <-> Pyruvate [cytosol] + Salicin-6P [cytosol]. salicin transport via PEP:Pyr PTS, encoded by (1624__SBML_DOT=SBML_DOT__peg_._1159 or 1624__SBML_DOT=SBML_DOT__peg_._1162) and (1624__SBML_DOT=SBML_DOT__peg_._1159 or 1624__SBML_DOT=SBML_DOT__peg_._1162) and (1624__SBML_DOT=SBML_DOT__peg_._1159 or 1624__SBML_DOT=SBML_DOT__peg_._1162) and 1624__SBML_DOT=SBML_DOT__peg_._1527.
- Phosphoenolpyruvate [cytosol] + GLUM [extracellular] <-> Pyruvate [cytosol] + D-Glucosamine phosphate [cytosol]. D-glucosamine transport via PEP:Pyr PTS, encoded by 1624__SBML_DOT=SBML_DOT__peg_._1527.
- Phosphoenolpyruvate [cytosol] + D-Fructose [extracellular] <-> Pyruvate [cytosol] + D-fructose-1-phosphate [cytosol]. D-fructose transport via PEP:Pyr PTS, encoded by 1624__SBML_DOT=SBML_DOT__peg_._1072 and 1624__SBML_DOT=SBML_DOT__peg_._1072 and 1624__SBML_DOT=SBML_DOT__peg_._1072 and 1624__SBML_DOT=SBML_DOT__peg_._1527.
- Phosphoenolpyruvate [cytosol] + D-Mannitol [extracellular] <-> Pyruvate [cytosol] + D-mannitol-1-phosphate [cytosol]. mannitol transport via PEP:Pyr PTS, encoded by 1624__SBML_DOT=SBML_DOT__peg_._1527 and 1624__SBML_DOT=SBML_DOT__peg_._814 and 1624__SBML_DOT=SBML_DOT__peg_._815 and 1624__SBML_DOT=SBML_DOT__peg_._815.
- Phosphoenolpyruvate [cytosol] + Maltose [extracellular] <-> Pyruvate [cytosol] + maltose-6-phosphate [cytosol]. maltose transport via PEP:Pyr PTS, encoded by 1624__SBML_DOT=SBML_DOT__peg_._1527.
- Phosphoenolpyruvate [cytosol] + Sucrose [extracellular] <-> Pyruvate [cytosol] + 6-Phosphosucrose [cytosol]. sucrose transport via PEP:Pyr PTS, encoded by 1624__SBML_DOT=SBML_DOT__peg_._1527 and 1624__SBML_DOT=SBML_DOT__peg_._928 and 1624__SBML_DOT=SBML_DOT__peg_._928.
- Phosphoenolpyruvate [cytosol] + Dulcose [extracellular] <-> Pyruvate [cytosol] + Galactitol 1-phosphate [cytosol]. Galactitol transport via PEP:Pyr PTS, encoded by (1624__SBML_DOT=SBML_DOT__peg_._1204 or 1624__SBML_DOT=SBML_DOT__peg_._1952) and 1624__SBML_DOT=SBML_DOT__peg_._1202 and 1624__SBML_DOT=SBML_DOT__peg_._1527.
- Phosphoenolpyruvate [cytosol] + N-Acetyl-D-glucosamine [extracellular] <-> Pyruvate [cytosol] + N-Acetyl-D-glucosamine 6-phosphate [cytosol]. N-Acetyl-D-glucosamine transport via PEP:Pyr PTS, encoded by 1624__SBML_DOT=SBML_DOT__peg_._1527.
- Phosphoenolpyruvate [cytosol] + Ursin [extracellular] <-> Pyruvate [cytosol] + Arbutin-6P [cytosol]. arbutin transport via PEP:Pyr PTS, encoded by (1624__SBML_DOT=SBML_DOT__peg_._1159 or 1624__SBML_DOT=SBML_DOT__peg_._1162) and (1624__SBML_DOT=SBML_DOT__peg_._1159 or 1624__SBML_DOT=SBML_DOT__peg_._1162) and (1624__SBML_DOT=SBML_DOT__peg_._1159 or 1624__SBML_DOT=SBML_DOT__peg_._1162) and 1624__SBML_DOT=SBML_DOT__peg_._1527.
- Phosphoenolpyruvate [cytosol] + Sorbitol [extracellular] <-> Pyruvate [cytosol] + Sorbitol 6-phosphate [cytosol]. D-sorbitol transport via PEP:Pyr PTS, encoded by (1624__SBML_DOT=SBML_DOT__peg_._1312 or 1624__SBML_DOT=SBML_DOT__peg_._232) and 1624__SBML_DOT=SBML_DOT__peg_._1314 and 1624__SBML_DOT=SBML_DOT__peg_._1527.
- Phosphoenolpyruvate [cytosol] + D-Mannose [extracellular] <-> Pyruvate [cytosol] + D-mannose-6-phosphate [cytosol]. D-mannose transport via PEP:Pyr PTS, encoded by (1624__SBML_DOT=SBML_DOT__peg_._1877 or 1624__SBML_DOT=SBML_DOT__peg_._953) or ((1624__SBML_DOT=SBML_DOT__peg_._1875 or 1624__SBML_DOT=SBML_DOT__peg_._951) and (1624__SBML_DOT=SBML_DOT__peg_._1875 or 1624__SBML_DOT=SBML_DOT__peg_._951) and (1624__SBML_DOT=SBML_DOT__peg_._1876 or 1624__SBML_DOT=SBML_DOT__peg_._952) and 1624__SBML_DOT=SBML_DOT__peg_._1527).
- D-Glucose [extracellular] + Phosphoenolpyruvate [cytosol] <-> Pyruvate [cytosol] + D-glucose-6-phosphate [cytosol]. D-glucose transport via PEP:Pyr PTS, encoded by 1624__SBML_DOT=SBML_DOT__peg_._1527.
- Phosphoenolpyruvate [cytosol] + TRHL [extracellular] <-> Pyruvate [cytosol] + Trehalose 6-phosphate [cytosol]. trehalose transport via PEP:Pyr PTS, encoded by 1624__SBML_DOT=SBML_DOT__peg_._1527 and 1624__SBML_DOT=SBML_DOT__peg_._700 and 1624__SBML_DOT=SBML_DOT__peg_._700.
- Phosphoenolpyruvate [cytosol] + CELB [extracellular] <-> Pyruvate [cytosol] + cellobiose 6-phoshate [cytosol]. cellobiose transport via PEP:Pyr PTS, encoded by 1624__SBML_DOT=SBML_DOT__peg_._2097.
- H2O [cytosol] + ATP [cytosol] + Cd2+ [cytosol] -> ADP [cytosol] + Phosphate [cytosol] + H+ [cytosol] + Cd2+ [extracellular]. Cadmium-translocating P-type ATPase (EC 3.6.3.3, 3.6.3.46, 3.A.3.-.-), encoded by 1624__SBML_DOT=SBML_DOT__peg_._1076 or 1624__SBML_DOT=SBML_DOT__peg_._1077 or 1624__SBML_DOT=SBML_DOT__peg_._837.
- H2O [cytosol] -> H2O [extracellular]. H2Ot5, no gene assigned.
- L-Glutamate [extracellular] + Na+ [extracellular] <-> L-Glutamate [cytosol] + Na+ [cytosol]. Na+/glutamate symport, encoded by 1624__SBML_DOT=SBML_DOT__peg_._229.
- H+ [extracellular] + Glycerol-3-phosphate [extracellular] <-> H+ [cytosol] + Glycerol-3-phosphate [cytosol]. glycerol-3-phosphate transport in via proton symport, encoded by 1624__SBML_DOT=SBML_DOT__peg_._487.
- H2O [cytosol] + ATP [cytosol] + Cys-Gly [extracellular] -> ADP [cytosol] + Phosphate [cytosol] + H+ [cytosol] + Cys-Gly [cytosol]. oligopeptide-transporting ATPase (EC 3.6.3.23, 3.A.1.5.-), encoded by 1624__SBML_DOT=SBML_DOT__peg_._888 or 1624__SBML_DOT=SBML_DOT__peg_._890 or 1624__SBML_DOT=SBML_DOT__peg_._889 or (1624__SBML_DOT=SBML_DOT__peg_._1305 or 1624__SBML_DOT=SBML_DOT__peg_._892 or 1624__SBML_DOT=SBML_DOT__peg_._905 or 1624__SBML_DOT=SBML_DOT__peg_._906).
- NH3 [extracellular] <-> NH3 [cytosol]. Ammonia transport via diffusion, encoded by 1624__SBML_DOT=SBML_DOT__peg_._1447.
- H2O [cytosol] + ATP [cytosol] + Gly-Met [extracellular] -> ADP [cytosol] + Phosphate [cytosol] + H+ [cytosol] + Gly-Met [cytosol]. oligopeptide-transporting ATPase (EC 3.6.3.23, 3.A.1.5.-), encoded by 1624__SBML_DOT=SBML_DOT__peg_._888 or 1624__SBML_DOT=SBML_DOT__peg_._890 or 1624__SBML_DOT=SBML_DOT__peg_._889 or (1624__SBML_DOT=SBML_DOT__peg_._1305 or 1624__SBML_DOT=SBML_DOT__peg_._892 or 1624__SBML_DOT=SBML_DOT__peg_._905 or 1624__SBML_DOT=SBML_DOT__peg_._906).
- H2O [cytosol] + ATP [cytosol] + Phosphate [extracellular] <-> ADP [cytosol] + 2 Phosphate [cytosol] + H+ [cytosol]. phosphate-transporting ATPase (EC 3.6.3.27, 3.A.1.7.-, 7.3.2.1), encoded by (1624__SBML_DOT=SBML_DOT__peg_._1611 or 1624__SBML_DOT=SBML_DOT__peg_._1612) and 1624__SBML_DOT=SBML_DOT__peg_._1608 and 1624__SBML_DOT=SBML_DOT__peg_._1609 and 1624__SBML_DOT=SBML_DOT__peg_._1610.
- H2O [cytosol] + ATP [cytosol] + L-Methionine [extracellular] -> ADP [cytosol] + Phosphate [cytosol] + L-Methionine [cytosol] + H+ [cytosol]. nonpolar-amino-acid-transporting ATPase (EC 3.6.3.22), encoded by (1624__SBML_DOT=SBML_DOT__peg_._1054 or 1624__SBML_DOT=SBML_DOT__peg_._988) and (1624__SBML_DOT=SBML_DOT__peg_._1055 or 1624__SBML_DOT=SBML_DOT__peg_._986).
- 0.5 O2 [cytosol] + 2.5 H+ [cytosol] + Ubiquinol-8 [cytosol] -> H2O [cytosol] + 2.5 H+ [extracellular] + Ubiquinone-8 [cytosol]. cytochrome oxidase bo3 (ubiquinol-8: 2.5 protons), encoded by 1624__SBML_DOT=SBML_DOT__peg_._116 and 1624__SBML_DOT=SBML_DOT__peg_._117.
- H2O [cytosol] + ATP [cytosol] + Zn2+ [extracellular] -> ADP [cytosol] + Phosphate [cytosol] + Zn2+ [cytosol] + H+ [cytosol]. zinc transport via ABC system (EC 3.A.1.15.-, 7.2.2.s), encoded by 1624__SBML_DOT=SBML_DOT__peg_._782.
- H2O [cytosol] + ATP [cytosol] + ala-L-asp-L [extracellular] -> ADP [cytosol] + Phosphate [cytosol] + H+ [cytosol] + ala-L-asp-L [cytosol]. oligopeptide-transporting ATPase (EC 3.6.3.23, 3.A.1.5.-), encoded by 1624__SBML_DOT=SBML_DOT__peg_._888 or 1624__SBML_DOT=SBML_DOT__peg_._890 or 1624__SBML_DOT=SBML_DOT__peg_._889 or (1624__SBML_DOT=SBML_DOT__peg_._1305 or 1624__SBML_DOT=SBML_DOT__peg_._892 or 1624__SBML_DOT=SBML_DOT__peg_._905 or 1624__SBML_DOT=SBML_DOT__peg_._906).
- NADH [cytosol] + 3.8 H+ [cytosol] + 2-Demethylmenaquinone 8 [cytosol] <-> NAD [cytosol] + 2.8 H+ [extracellular] + 2-Demethylmenaquinol 8 [cytosol]. NADH dehydrogenase (demethylmenaquinone-8 & 2.8 protons) (EC 1.6.5.3), encoded by 1624__SBML_DOT=SBML_DOT__peg_._823.
- H2O [cytosol] + ATP [cytosol] + Gly-Phe [extracellular] -> ADP [cytosol] + Phosphate [cytosol] + H+ [cytosol] + Gly-Phe [cytosol]. Gly-Phe ABC transporters (EC 3.A.1.5.-), encoded by 1624__SBML_DOT=SBML_DOT__peg_._888 or 1624__SBML_DOT=SBML_DOT__peg_._890 or 1624__SBML_DOT=SBML_DOT__peg_._889 or (1624__SBML_DOT=SBML_DOT__peg_._1305 or 1624__SBML_DOT=SBML_DOT__peg_._892 or 1624__SBML_DOT=SBML_DOT__peg_._905 or 1624__SBML_DOT=SBML_DOT__peg_._906).
- H+ [extracellular] + D-Serine [extracellular] <-> H+ [cytosol] + D-Serine [cytosol]. D-serine transport via proton symport (EC 2.A.3.1.-), encoded by 1624__SBML_DOT=SBML_DOT__peg_._1655.
- L-Serine [extracellular] + H+ [extracellular] <-> L-Serine [cytosol] + H+ [cytosol]. SERt2 (EC 2.A.42.-.-), encoded by 1624__SBML_DOT=SBML_DOT__peg_._1655.
- H2O [cytosol] + ATP [cytosol] + D-Methionine [extracellular] -> ADP [cytosol] + Phosphate [cytosol] + H+ [cytosol] + D-Methionine [cytosol]. D-methionine transport via ABC system (EC 7.4.2.j), encoded by (1624__SBML_DOT=SBML_DOT__peg_._1054 or 1624__SBML_DOT=SBML_DOT__peg_._988) and (1624__SBML_DOT=SBML_DOT__peg_._1055 or 1624__SBML_DOT=SBML_DOT__peg_._986).
- H2O [cytosol] + ATP [cytosol] + Butyro-betaine [extracellular] -> ADP [cytosol] + Phosphate [cytosol] + H+ [cytosol] + Butyro-betaine [cytosol]. Butyro-betaine ABC transport, encoded by 1624__SBML_DOT=SBML_DOT__peg_._1123 and 1624__SBML_DOT=SBML_DOT__peg_._1123 and 1624__SBML_DOT=SBML_DOT__peg_._1124.
- H2O [cytosol] + ATP [cytosol] + Gly-Cys [extracellular] -> ADP [cytosol] + Phosphate [cytosol] + H+ [cytosol] + Gly-Cys [cytosol]. Gly-Cys ABC transporters (EC 3.A.1.5.-), encoded by 1624__SBML_DOT=SBML_DOT__peg_._888 or 1624__SBML_DOT=SBML_DOT__peg_._890 or 1624__SBML_DOT=SBML_DOT__peg_._889 or (1624__SBML_DOT=SBML_DOT__peg_._1305 or 1624__SBML_DOT=SBML_DOT__peg_._892 or 1624__SBML_DOT=SBML_DOT__peg_._905 or 1624__SBML_DOT=SBML_DOT__peg_._906).
- H+ [extracellular] + XAN [extracellular] <-> H+ [cytosol] + XAN [cytosol]. Xanthine ion-coupled transport (EC 2.A.40.-.-), encoded by 1624__SBML_DOT=SBML_DOT__peg_._409.
- NADH [cytosol] + 4.5 H+ [cytosol] + Ubiquinone-8 [cytosol] <-> NAD [cytosol] + 3.5 H+ [extracellular] + Ubiquinol-8 [cytosol]. NADH dehydrogenase (ubiquinone-8 & 3.5 protons) (EC 1.6.5.3), encoded by 1624__SBML_DOT=SBML_DOT__peg_._823.
- H2O [cytosol] + ATP [cytosol] + Gly-Gln [extracellular] -> ADP [cytosol] + Phosphate [cytosol] + H+ [cytosol] + Gly-Gln [cytosol]. oligopeptide-transporting ATPase (EC 3.6.3.23, 3.A.1.5.-), encoded by 1624__SBML_DOT=SBML_DOT__peg_._888 or 1624__SBML_DOT=SBML_DOT__peg_._890 or 1624__SBML_DOT=SBML_DOT__peg_._889 or (1624__SBML_DOT=SBML_DOT__peg_._1305 or 1624__SBML_DOT=SBML_DOT__peg_._892 or 1624__SBML_DOT=SBML_DOT__peg_._905 or 1624__SBML_DOT=SBML_DOT__peg_._906).
- H+ [extracellular] + Riboflavin [extracellular] <-> H+ [cytosol] + Riboflavin [cytosol]. riboflavin transport in via proton symport, encoded by 1624__SBML_DOT=SBML_DOT__peg_._28.
- H+ [extracellular] + D-Alanine [extracellular] <-> H+ [cytosol] + D-Alanine [cytosol]. D-alanine transport via proton symport (EC 2.A.3.1.-), encoded by 1624__SBML_DOT=SBML_DOT__peg_._1655 or 1624__SBML_DOT=SBML_DOT__peg_._1655.
- L-Malate [extracellular] + Na+ [extracellular] <-> L-Malate [cytosol] + Na+ [cytosol]. Na+/malate symporter, encoded by 1624__SBML_DOT=SBML_DOT__peg_._510.
- H+ [extracellular] + L-Malate [extracellular] <-> H+ [cytosol] + L-Malate [cytosol]. Maltose permease MAL31 (EC 2.A.56.-.-), encoded by 1624__SBML_DOT=SBML_DOT__peg_._510.
- L-Lysine [extracellular] + H+ [extracellular] <-> L-Lysine [cytosol] + H+ [cytosol]. L-lysine reversible transport via proton symport, encoded by 1624__SBML_DOT=SBML_DOT__peg_._1096.
- H2O [cytosol] + ATP [cytosol] + BET [extracellular] -> ADP [cytosol] + Phosphate [cytosol] + H+ [cytosol] + BET [cytosol]. Glycine betaine transport via ABC system (EC 3.A.1.12.-), encoded by (1624__SBML_DOT=SBML_DOT__peg_._1123 and 1624__SBML_DOT=SBML_DOT__peg_._1123 and 1624__SBML_DOT=SBML_DOT__peg_._1124) or 1624__SBML_DOT=SBML_DOT__peg_._1124.
- H2O [cytosol] + ATP [cytosol] + Gly-Tyr [extracellular] -> ADP [cytosol] + Phosphate [cytosol] + H+ [cytosol] + Gly-Tyr [cytosol]. Gly-Try ABC transporters (EC 3.A.1.5.-), encoded by 1624__SBML_DOT=SBML_DOT__peg_._888 or 1624__SBML_DOT=SBML_DOT__peg_._890 or 1624__SBML_DOT=SBML_DOT__peg_._889 or (1624__SBML_DOT=SBML_DOT__peg_._1305 or 1624__SBML_DOT=SBML_DOT__peg_._892 or 1624__SBML_DOT=SBML_DOT__peg_._905 or 1624__SBML_DOT=SBML_DOT__peg_._906).
- H2O [cytosol] + ATP [cytosol] + fe3 [extracellular] -> ADP [cytosol] + Phosphate [cytosol] + H+ [cytosol] + fe3 [cytosol]. ATP phosphohydrolase (ferric-ion-transporting) (EC 3.6.3.30, 7.2.2.e), no gene assigned.
- H+ [cytosol] + Na+ [extracellular] <-> H+ [extracellular] + Na+ [cytosol]. Proton sodium antiport, encoded by 1624__SBML_DOT=SBML_DOT__peg_._727 or 1624__SBML_DOT=SBML_DOT__peg_._826 or (1624__SBML_DOT=SBML_DOT__peg_._22 and 1624__SBML_DOT=SBML_DOT__peg_._826).
- Mn2+ [extracellular] + H+ [extracellular] -> Mn2+ [cytosol] + H+ [cytosol]. manganese transport in via proton symport (EC 2.A.55.-.-), encoded by 1624__SBML_DOT=SBML_DOT__peg_._2076.
- Co2+ [cytosol] <-> Co2+ [extracellular]. cobalt transport in/out via permease (no H+), encoded by 1624__SBML_DOT=SBML_DOT__peg_._2026.
- H2O [cytosol] + ATP [cytosol] + ARSENOBETAINE [extracellular] -> ADP [cytosol] + Phosphate [cytosol] + H+ [cytosol] + ARSENOBETAINE [cytosol]. arsenobetaine transport in via ABC system, encoded by 1624__SBML_DOT=SBML_DOT__peg_._1123 and 1624__SBML_DOT=SBML_DOT__peg_._1123 and 1624__SBML_DOT=SBML_DOT__peg_._1124.
- H2O [cytosol] + ATP [cytosol] + L-Methionine S-oxide [extracellular] -> ADP [cytosol] + Phosphate [cytosol] + H+ [cytosol] + L-Methionine S-oxide [cytosol]. L-methionine S-oxide transport via ABC system, encoded by (1624__SBML_DOT=SBML_DOT__peg_._1054 or 1624__SBML_DOT=SBML_DOT__peg_._988) and (1624__SBML_DOT=SBML_DOT__peg_._1055 or 1624__SBML_DOT=SBML_DOT__peg_._986).
- Cl- [cytosol] <-> Cl- [extracellular]. chlorideion transport out via diffusion, encoded by 1624__SBML_DOT=SBML_DOT__peg_._1306.
- 2-Oxoglutarate [extracellular] + H+ [extracellular] <-> 2-Oxoglutarate [cytosol] + H+ [cytosol]. Transport of a-ketoglutarate, extracellular (EC 2.A.1.6.-), encoded by 1624__SBML_DOT=SBML_DOT__peg_._510.
- H2O [cytosol] + ATP [cytosol] + Hg2+ [cytosol] -> ADP [cytosol] + Phosphate [cytosol] + H+ [cytosol] + Hg2+ [extracellular]. Mercury (Hg+2) ABC transporter, encoded by 1624__SBML_DOT=SBML_DOT__peg_._1076 or 1624__SBML_DOT=SBML_DOT__peg_._1077 or 1624__SBML_DOT=SBML_DOT__peg_._837.
- H2O [cytosol] + ATP [cytosol] + Ala-Leu [extracellular] -> ADP [cytosol] + Phosphate [cytosol] + H+ [cytosol] + Ala-Leu [cytosol]. oligopeptide-transporting ATPase (EC 3.6.3.23, 3.A.1.5.-), encoded by 1624__SBML_DOT=SBML_DOT__peg_._888 or 1624__SBML_DOT=SBML_DOT__peg_._890 or 1624__SBML_DOT=SBML_DOT__peg_._889 or (1624__SBML_DOT=SBML_DOT__peg_._1305 or 1624__SBML_DOT=SBML_DOT__peg_._892 or 1624__SBML_DOT=SBML_DOT__peg_._905 or 1624__SBML_DOT=SBML_DOT__peg_._906).
- H2O [cytosol] + ATP [cytosol] + gly-asp-L [extracellular] -> ADP [cytosol] + Phosphate [cytosol] + H+ [cytosol] + gly-asp-L [cytosol]. oligopeptide-transporting ATPase (EC 3.6.3.23), encoded by 1624__SBML_DOT=SBML_DOT__peg_._888 or 1624__SBML_DOT=SBML_DOT__peg_._890 or 1624__SBML_DOT=SBML_DOT__peg_._889 or (1624__SBML_DOT=SBML_DOT__peg_._1305 or 1624__SBML_DOT=SBML_DOT__peg_._892 or 1624__SBML_DOT=SBML_DOT__peg_._905 or 1624__SBML_DOT=SBML_DOT__peg_._906).
- H+ [extracellular] + HYXN [extracellular] <-> H+ [cytosol] + HYXN [cytosol]. Hypoxanthine ion-coupled transport, encoded by 1624__SBML_DOT=SBML_DOT__peg_._1493.
- H2O [cytosol] + ATP [cytosol] + crotonobetaine [extracellular] -> ADP [cytosol] + Phosphate [cytosol] + H+ [cytosol] + crotonobetaine [cytosol]. Crotono-betaine ABC transport, encoded by 1624__SBML_DOT=SBML_DOT__peg_._1123 and 1624__SBML_DOT=SBML_DOT__peg_._1123 and 1624__SBML_DOT=SBML_DOT__peg_._1124.
- H2O [cytosol] + ATP [cytosol] + gly-pro-L [extracellular] -> ADP [cytosol] + Phosphate [cytosol] + H+ [cytosol] + gly-pro-L [cytosol]. Dipeptide transport via ABC system (gly-pro-L) (EC 3.A.1.5.-), encoded by 1624__SBML_DOT=SBML_DOT__peg_._888 or 1624__SBML_DOT=SBML_DOT__peg_._890 or 1624__SBML_DOT=SBML_DOT__peg_._889 or (1624__SBML_DOT=SBML_DOT__peg_._1305 or 1624__SBML_DOT=SBML_DOT__peg_._892 or 1624__SBML_DOT=SBML_DOT__peg_._905 or 1624__SBML_DOT=SBML_DOT__peg_._906).
- H2O [cytosol] + ATP [cytosol] + Gly-Leu [extracellular] -> ADP [cytosol] + Phosphate [cytosol] + H+ [cytosol] + Gly-Leu [cytosol]. Gly-Leu ABC transporters (EC 3.A.1.5.-), encoded by 1624__SBML_DOT=SBML_DOT__peg_._888 or 1624__SBML_DOT=SBML_DOT__peg_._890 or 1624__SBML_DOT=SBML_DOT__peg_._889 or (1624__SBML_DOT=SBML_DOT__peg_._1305 or 1624__SBML_DOT=SBML_DOT__peg_._892 or 1624__SBML_DOT=SBML_DOT__peg_._905 or 1624__SBML_DOT=SBML_DOT__peg_._906).
- H2O [cytosol] + ATP [cytosol] + BIOT [extracellular] -> ADP [cytosol] + Phosphate [cytosol] + H+ [cytosol] + BIOT [cytosol]. Biotin ABC transporter, encoded by 1624__SBML_DOT=SBML_DOT__peg_._936.
- O2 [extracellular] <-> O2 [cytosol]. O2 transport via diffusion, no gene assigned.
- H2O [cytosol] + ATP [cytosol] + gly-glu-L [extracellular] -> ADP [cytosol] + Phosphate [cytosol] + H+ [cytosol] + gly-glu-L [cytosol]. Dipeptide transport via ABC system (gly-glu), encoded by 1624__SBML_DOT=SBML_DOT__peg_._888 or 1624__SBML_DOT=SBML_DOT__peg_._890 or 1624__SBML_DOT=SBML_DOT__peg_._889 or (1624__SBML_DOT=SBML_DOT__peg_._1305 or 1624__SBML_DOT=SBML_DOT__peg_._892 or 1624__SBML_DOT=SBML_DOT__peg_._905 or 1624__SBML_DOT=SBML_DOT__peg_._906).
- H2O [cytosol] + ATP [cytosol] + Ala-Gln [extracellular] -> ADP [cytosol] + Phosphate [cytosol] + H+ [cytosol] + Ala-Gln [cytosol]. oligopeptide-transporting ATPase (EC 3.6.3.23, 3.A.1.5.-), encoded by 1624__SBML_DOT=SBML_DOT__peg_._888 or 1624__SBML_DOT=SBML_DOT__peg_._890 or 1624__SBML_DOT=SBML_DOT__peg_._889 or (1624__SBML_DOT=SBML_DOT__peg_._1305 or 1624__SBML_DOT=SBML_DOT__peg_._892 or 1624__SBML_DOT=SBML_DOT__peg_._905 or 1624__SBML_DOT=SBML_DOT__peg_._906).
- H+ [extracellular] + Uracil [extracellular] <-> H+ [cytosol] + Uracil [cytosol]. Uracil permease (EC 2.A.40.-.-), encoded by 1624__SBML_DOT=SBML_DOT__peg_._1995.
- H2O [cytosol] + ATP [cytosol] + met-L-ala-L [extracellular] -> ADP [cytosol] + Phosphate [cytosol] + H+ [cytosol] + met-L-ala-L [cytosol]. Dipeptide transport via ABC system (met-ala) (EC 3.A.1.5.-), encoded by 1624__SBML_DOT=SBML_DOT__peg_._888 or 1624__SBML_DOT=SBML_DOT__peg_._890 or 1624__SBML_DOT=SBML_DOT__peg_._889 or (1624__SBML_DOT=SBML_DOT__peg_._1305 or 1624__SBML_DOT=SBML_DOT__peg_._892 or 1624__SBML_DOT=SBML_DOT__peg_._905 or 1624__SBML_DOT=SBML_DOT__peg_._906).
- H2O [cytosol] + ATP [cytosol] + gly-asn-L [extracellular] -> ADP [cytosol] + Phosphate [cytosol] + H+ [cytosol] + gly-asn-L [cytosol]. Dipeptide transport via ABC system (gly-asn) (EC 3.A.1.5.-), encoded by 1624__SBML_DOT=SBML_DOT__peg_._888 or 1624__SBML_DOT=SBML_DOT__peg_._890 or 1624__SBML_DOT=SBML_DOT__peg_._889 or (1624__SBML_DOT=SBML_DOT__peg_._1305 or 1624__SBML_DOT=SBML_DOT__peg_._892 or 1624__SBML_DOT=SBML_DOT__peg_._905 or 1624__SBML_DOT=SBML_DOT__peg_._906).
- K+ [extracellular] <-> K+ [cytosol]. Potassium uptake (EC 1.A.1.-.-), encoded by 1624__SBML_DOT=SBML_DOT__peg_._1682.
- H2O [cytosol] + ATP [cytosol] + Ala-His [extracellular] -> ADP [cytosol] + Phosphate [cytosol] + H+ [cytosol] + Ala-His [cytosol]. oligopeptide-transporting ATPase (EC 3.6.3.23, 3.A.1.5.-), encoded by 1624__SBML_DOT=SBML_DOT__peg_._888 or 1624__SBML_DOT=SBML_DOT__peg_._890 or 1624__SBML_DOT=SBML_DOT__peg_._889 or (1624__SBML_DOT=SBML_DOT__peg_._1305 or 1624__SBML_DOT=SBML_DOT__peg_._892 or 1624__SBML_DOT=SBML_DOT__peg_._905 or 1624__SBML_DOT=SBML_DOT__peg_._906).
- CO2 [extracellular] <-> CO2 [cytosol]. CO2 transporter via diffusion, no gene assigned.
- Sulfate [extracellular] + H+ [extracellular] -> Sulfate [cytosol] + H+ [cytosol]. sulfate transport in via proton symport (EC 2.A.53.-.-), no gene assigned.
- L-Tryptophan [extracellular] + H+ [extracellular] -> L-Tryptophan [cytosol] + H+ [cytosol]. L-tryptophan transport in via proton symport (EC 2.A.3.1.-), no gene assigned.
- Menaquinone 7 [extracellular] -> Menaquinone 7 [cytosol]. Menaquinone transport, no gene assigned.
- H+ [extracellular] + ocdca [extracellular] -> H+ [cytosol] + ocdca [cytosol]. Octadecanoate transport via proton symport, no gene assigned.
- Nicotinamide ribonucleotide [extracellular] -> Nicotinamide ribonucleotide [cytosol]. NMN permease, no gene assigned.
- PAN [extracellular] + Na+ [extracellular] -> PAN [cytosol] + Na+ [cytosol]. Pantothenate sodium symporter, no gene assigned.
- H+ [extracellular] + L-Valine [extracellular] -> H+ [cytosol] + L-Valine [cytosol]. L-valine transport in via proton symport, no gene assigned.
- H2O [cytosol] + ATP [cytosol] + Spermidine [extracellular] -> ADP [cytosol] + Phosphate [cytosol] + H+ [cytosol] + Spermidine [cytosol]. spermidine transport via ABC system (EC 3.6.3.31), no gene assigned.
- H+ [extracellular] + Folate [extracellular] -> H+ [cytosol] + Folate [cytosol]. folate transport via proton simport, no gene assigned.
- H+ [extracellular] + Thiamin [extracellular] -> H+ [cytosol] + Thiamin [cytosol]. Thiamine transporter, no gene assigned.
- H+ [extracellular] + L-Isoleucine [extracellular] -> H+ [cytosol] + L-Isoleucine [cytosol]. Branched chain amino acid:H+ symporter (Isoleucine), no gene assigned.
- Lanosterol [extracellular] -> Lanosterol [cytosol]. ATP-dependent permease AUS1, no gene assigned.
- Ca2+ [extracellular] + H+ [cytosol] -> Ca2+ [cytosol] + H+ [extracellular]. calcium transport in/out via proton antiporter (EC 2.A.19.-.-), no gene assigned.
- H2O [cytosol] + ATP [cytosol] + Heme [extracellular] -> ADP [cytosol] + Phosphate [cytosol] + Heme [cytosol] + H+ [cytosol]. Heme transport via ABC system, no gene assigned.
- H2O [cytosol] + ATP [cytosol] + Cu2+ [extracellular] -> ADP [cytosol] + Phosphate [cytosol] + Cu2+ [cytosol] + H+ [cytosol]. Copper transport via ABC system, encoded by 1624__SBML_DOT=SBML_DOT__peg_._1076 or 1624__SBML_DOT=SBML_DOT__peg_._1077 or 1624__SBML_DOT=SBML_DOT__peg_._1269 or 1624__SBML_DOT=SBML_DOT__peg_._837 or 1624__SBML_DOT=SBML_DOT__peg_._897.
- H2O [cytosol] + ATP [cytosol] + Cu2+ [cytosol] -> ADP [cytosol] + Phosphate [cytosol] + Cu2+ [extracellular] + H+ [cytosol]. Copper-transporting ATPase (EC 3.6.3.-, 3.6.3.4, 3.A.3.-.-), encoded by 1624__SBML_DOT=SBML_DOT__peg_._1076 or 1624__SBML_DOT=SBML_DOT__peg_._1077 or 1624__SBML_DOT=SBML_DOT__peg_._1269 or 1624__SBML_DOT=SBML_DOT__peg_._837 or 1624__SBML_DOT=SBML_DOT__peg_._897.
- NADH [cytosol] + 3 H+ [cytosol] + Menaquinone 8 [cytosol] -> NAD [cytosol] + 2 H+ [extracellular] + Menaquinol 8 [cytosol]. NADH dehydrogenase (menaquinone-8 & 2 protons) (EC 1.6.5.3), encoded by 1624__SBML_DOT=SBML_DOT__peg_._823.
- 0.5 O2 [cytosol] + 2 H+ [cytosol] + Menaquinol 8 [cytosol] -> H2O [cytosol] + 2 H+ [extracellular] + Menaquinone 8 [cytosol]. cytochrome oxidase bd (menaquinol-8: 2 protons), encoded by 1624__SBML_DOT=SBML_DOT__peg_._117 or 1624__SBML_DOT=SBML_DOT__peg_._116.
- H2O [cytosol] + ATP [cytosol] + Mg [extracellular] -> ADP [cytosol] + Phosphate [cytosol] + H+ [cytosol] + Mg [cytosol]. Mg2+-importing ATPase (EC 3.6.3.2, 7.2.2.m), no gene assigned.
- Mg [cytosol] <-> Mg [extracellular]. magnesium transport in/out via permease (no H+) (EC 1.A.35.-.-), encoded by 1624__SBML_DOT=SBML_DOT__peg_._2026.